One subsystem of P2_C10 (Mvgnu/glyclact), a genome-scale metabolic model of an organism or community that the file does not name: 139 reactions and 2 genes.
The model file names no subsystems; reactions are grouped by the subsystem or pathway that their identifiers have in BiGG, VMH, KEGG or MetaCyc, so a group may be only a fragment of its pathway.

1. 4-hydroxy-benzyl alcohol transport via diffusion (extracellular to periplasm)
   4-Hydroxy-benzyl alcohol [extracellular space] <-> 4-Hydroxy-benzyl alcohol [periplasm]
   Genes: JGCNIGKH_02967
   MetaNetX MNXR95007

2. Acetate transport via diffusion (extracellular to periplasm)
   Acetate [extracellular space] <-> Acetate [periplasm]
   Genes: JGCNIGKH_02967
   Rhea 27814, 27815; MetaNetX MNXR95431

3. Butanesulfonate transport via diffusion (extracellular to periplasm)
   Butanesulfonate [extracellular space] <-> Butanesulfonate [periplasm]
   Genes: JGCNIGKH_02967
   MetaNetX MNXR96351

4. Butyrate transport via diffusion (extracellular to periplasm)
   Butyrate (n-C4:0) [extracellular space] <-> Butyrate (n-C4:0) [periplasm]
   Genes: JGCNIGKH_02967
   MetaNetX MNXR96352

5. Calcium (Ca+2) transport via diffusion (extracellular to periplasm), EC 3.6.3.8
   Calcium [extracellular space] <-> Calcium [periplasm]
   Genes: JGCNIGKH_02967
   Rhea 29671, 29672; MetaNetX MNXR96436

6. Cadmium (Cd+2) transport via diffusion (extracellular to periplasm)
   Cadmium [extracellular space] <-> Cadmium [periplasm]
   Genes: JGCNIGKH_02967
   Rhea 28707, 28708; MetaNetX MNXR96499

7. Chloride (Cl-1) transport via diffusion (extracellular to periplasm)
   Chloride [extracellular space] <-> Chloride [periplasm]
   Genes: JGCNIGKH_02967
   Rhea 29823, 29824; MetaNetX MNXR96797

8. CO2 transport via diffusion (extracellular to periplasm)
   CO2 [extracellular space] <-> CO2 [periplasm]
   Genes: JGCNIGKH_02967 (can also be spontaneous)
   MetaNetX MNXR96810

9. Cobalt (Co+2) transport via diffusion (extracellular to periplasm)
   Co2+ [extracellular space] <-> Co2+ [periplasm]
   Genes: JGCNIGKH_02967
   Rhea 28578, 28579; MetaNetX MNXR96821

10. Copper (Cu+2) transport via diffusion (extracellular to periplasm)
   Copper [extracellular space] <-> Copper [periplasm]
   Genes: JGCNIGKH_02967
   Rhea 28703, 28704; MetaNetX MNXR96951

11. Copper (Cu+1) transport via diffusion (extracellular to periplasm)
   Cu+ [extracellular space] <-> Cu+ [periplasm]
   Genes: JGCNIGKH_02967
   MetaNetX MNXR96954

12. Ethanesulfonate transport via diffusion (extracellular to periplasm)
   Ethanesulfonate [extracellular space] <-> Ethanesulfonate [periplasm]
   Genes: JGCNIGKH_02967
   MetaNetX MNXR97978

13. Ethanol transport via diffusion (extracellular to periplasm)
   Ethanol [extracellular space] <-> Ethanol [periplasm]
   Genes: JGCNIGKH_02967
   Rhea 35267, 35268; MetaNetX MNXR97980

14. Iron (II) transport via diffusion (extracellular to periplasm)
   Fe2+ [extracellular space] <-> Fe2+ [periplasm]
   Genes: JGCNIGKH_02967 or JGCNIGKH_03228
   Rhea 28486, 28487; MetaNetX MNXR99505

15. Iron (III) transport via diffusion (extracellular to periplasm)
   Iron (Fe3+) [extracellular space] <-> Iron (Fe3+) [periplasm]
   Genes: JGCNIGKH_02967
   Rhea 34971, 34972; MetaNetX MNXR99522

16. Formate transport via diffusion (extracellular to periplasm)
   Formate [extracellular space] <-> Formate [periplasm]
   Genes: JGCNIGKH_02967
   Rhea 29679, 29680; MetaNetX MNXR99620

17. D-galacturonate transport via diffusion (extracellular to periplasm)
   D-Galacturonate [extracellular space] <-> D-Galacturonate [periplasm]
   Genes: JGCNIGKH_02967
   MetaNetX MNXR100021

18. D-glucuronat transport via diffusion (extracellular to periplasm)
   D-Glucuronate [extracellular space] <-> D-Glucuronate [periplasm]
   Genes: JGCNIGKH_02967
   MetaNetX MNXR100235

19. Glycerol transport via diffusion (extracellular to periplasm)
   Glycerol [extracellular space] <-> Glycerol [periplasm]
   Genes: JGCNIGKH_02967
   Rhea 29675, 29676; MetaNetX MNXR100343

20. Hydrogen peroxide transport via diffusion (external)
   Hydrogen peroxide [extracellular space] <-> Hydrogen peroxide [periplasm]
   Genes: none (spontaneous)
   MetaNetX MNXR98640

21. H2O transport via diffusion (extracellular to periplasm)
   H2O [extracellular space] <-> H2O [periplasm]
   Genes: JGCNIGKH_02967 (can also be spontaneous)
   Rhea 29667, 29668; MetaNetX MNXR98641

22. Hydrogen transport via diffusion (extracellular to periplasm)
   Hydrogen [extracellular space] <-> Hydrogen [periplasm]
   Genes: JGCNIGKH_02967
   MetaNetX MNXR100495

23. Hypoxanthine transport via diffusion (extracellular to periplasm)
   Hypoxanthine [extracellular space] <-> Hypoxanthine [periplasm]
   Genes: JGCNIGKH_02967
   MetaNetX MNXR100749

24. Proton transport via diffusion (extracellular to periplasm)
   H+ [extracellular space] <-> H+ [periplasm]
   Genes: JGCNIGKH_02967
   Rhea 34979, 34980; MetaNetX MNXR100765

25. L-isoleucine transport via diffusion (extracellular to periplasm)
   L-Isoleucine [extracellular space] <-> L-Isoleucine [periplasm]
   Genes: JGCNIGKH_02967
   MetaNetX MNXR100824

26. Isethionate transport via diffusion (extracellular to periplasm)
   Isethionic acid [extracellular space] <-> Isethionic acid [periplasm]
   Genes: JGCNIGKH_02967
   MetaNetX MNXR100881

27. Potassium transport via diffusion (extracellular to periplasm)
   Potassium [extracellular space] <-> Potassium [periplasm]
   Genes: JGCNIGKH_02967
   Rhea 29463, 29464; MetaNetX MNXR100950

28. L-leucine transport via diffusion (extracellular to periplasm)
   L-Leucine [extracellular space] <-> L-Leucine [periplasm]
   Genes: JGCNIGKH_02967
   MetaNetX MNXR101057

29. L-lysine transport via diffusion (extracellular to periplasm)
   L-Lysine [extracellular space] <-> L-Lysine [periplasm]
   Genes: JGCNIGKH_02967
   MetaNetX MNXR101269

30. Methanol transport via diffusion (extracellular to periplasm)
   Methanol [extracellular space] <-> Methanol [periplasm]
   Genes: JGCNIGKH_02967 (can also be spontaneous)
   Rhea 34871, 34872; MetaNetX MNXR101464

31. Magnesium (Mg+2) transport via diffusion (extracellular to periplasm)
   Magnesium [extracellular space] <-> Magnesium [periplasm]
   Genes: JGCNIGKH_02967
   Rhea 29827, 29828; MetaNetX MNXR101507

32. Manganese (Mn+2) transport via diffusion (extracellular to periplasm)
   Manganese [extracellular space] <-> Manganese [periplasm]
   Genes: JGCNIGKH_02967
   Rhea 28699, 28700; MetaNetX MNXR101670

33. Molybdate transport via diffusion (extracellular to periplasm)
   Molybdate [extracellular space] <-> Molybdate [periplasm]
   Genes: JGCNIGKH_02967
   Rhea 34907, 34908; MetaNetX MNXR101690

34. Methanesulfonate transport via diffusion (extracellular to periplasm)
   Methanesulfonate [extracellular space] <-> Methanesulfonate [periplasm]
   Genes: JGCNIGKH_02967
   MetaNetX MNXR101742

35. Sodium transport via diffusion (extracellular to periplasm)
   Sodium [extracellular space] <-> Sodium [periplasm]
   Genes: JGCNIGKH_02967
   Rhea 34963, 34964; MetaNetX MNXR101804

36. Ammonia transport via diffusion (extracellular to periplasm)
   Ammonium [extracellular space] <-> Ammonium [periplasm]
   Genes: JGCNIGKH_02967 (can also be spontaneous)
   Rhea 28747, 28748; MetaNetX MNXR101950

37. Nickel transport via diffusion (extracellular to periplasm)
   Nickel [extracellular space] <-> Nickel [periplasm]
   Genes: JGCNIGKH_02967
   Rhea 29831, 29832; MetaNetX MNXR101958

38. Nitrite transport via diffusion (extracellular to periplasm)
   Nitrite [extracellular space] <-> Nitrite [periplasm]
   Genes: JGCNIGKH_02967
   Rhea 28983, 28984; MetaNetX MNXR101912

39. Nitrate transport via diffusion (extracellular to periplasm)
   Nitrate [extracellular space] <-> Nitrate [periplasm]
   Genes: JGCNIGKH_02967
   Rhea 34923, 34924; MetaNetX MNXR101992

40. Oxygen transport via diffusion (extracellular to periplasm)
   O2 [extracellular space] <-> O2 [periplasm]
   Genes: none (spontaneous)
   MetaNetX MNXR102090

41. Phosphate transport via diffusion (extracellular to periplasm)
   Phosphate [extracellular space] <-> Phosphate [periplasm]
   Genes: JGCNIGKH_02967
   Rhea 32823, 32824; MetaNetX MNXR102871

42. Propionate transport via diffusion
   Propionate (n-C3:0) [extracellular space] <-> Propionate (n-C3:0) [periplasm]
   Genes: JGCNIGKH_02967
   MetaNetX MNXR103094

43. Pyruvate transport via diffusion (extracellular to periplasm)
   Pyruvate [extracellular space] <-> Pyruvate [periplasm]
   Genes: JGCNIGKH_02967
   MetaNetX MNXR103384

44. Sulfite transport via diffusion (extracellular to periplasm)
   Sulfite [extracellular space] <-> Sulfite [periplasm]
   Genes: JGCNIGKH_02967
   MetaNetX MNXR104460

45. Sulfate transport via diffusion (extracellular to periplasm)
   Sulfate [extracellular space] <-> Sulfate [periplasm]
   Genes: JGCNIGKH_02967
   Rhea 34983, 34984; MetaNetX MNXR104469

46. Sulfoaceate transport via diffusion (extracellular to periplasm)
   Sulfoacetate [extracellular space] <-> Sulfoacetate [periplasm]
   Genes: JGCNIGKH_02967
   MetaNetX MNXR104646

47. Taurine transport via diffusion (extracellular to periplasm)
   Taurine [extracellular space] <-> Taurine [periplasm]
   Genes: JGCNIGKH_02967
   MetaNetX MNXR104733

48. Thiosulfate transport via diffusion (extracellular to periplasm)
   Thiosulfate [extracellular space] <-> Thiosulfate [periplasm]
   Genes: JGCNIGKH_02967
   Rhea 32807, 32808; MetaNetX MNXR104966

49. L-valine transport via diffusion (extracellular to periplasm)
   L-Valine [extracellular space] <-> L-Valine [periplasm]
   Genes: JGCNIGKH_02967
   Rhea 29703, 29704; MetaNetX MNXR105190

50. Zinc (Zn+2) transport via diffusion (extracellular to periplasm)
   Zinc [extracellular space] <-> Zinc [periplasm]
   Genes: JGCNIGKH_02967
   Rhea 29351, 29352; MetaNetX MNXR105280

Boundary reactions, extracellular space, both ways: 3,4-Dihydroxyphenylacetaldehyde; L-alanine-D-glutamate-meso-2,6-diaminoheptanedioate; 4-Hydroxyphenylacetaldehyde; 4 Hydroxyphenylacetic acid C8H8O3; 4-Aminobutanoate; N-Acetyl-D-glucosamine; N-Acetyl-D-mannosamine; Cis-Aconitate; O-Acetyl-L-serine; 2-Aminoethylphosphonate; Agmatine; D-Alanyl-D-alanine; L-Alanine; D-Allose; AMP; N-Acetyl-D-glucosamine(anhydrous)N-Acetylmuramic acid; L-Arginine; L-Ascorbate; Arsenite; L-Aspartate; Beta-Alanine; N,N'-diacetylchitobiose; Cellobiose; CMP; Chloramphenicol; L-Carnitine; Hydrogen cyanide; DAMP; Decanoate (n-C10:0); DCMP; DGMP; Deoxyguanosine; DIMP C10H12N4O7P; Deoxyinosine; Dopamine; D-Serine; DTMP; DUMP; D-Fructose; Sn-Glycero-3-phosphocholine; Sn-Glycero-3-phosphoethanolamine; Sn-Glycero-3-phospho-1-inositol; Glycerophosphoserine; D-Galactarate; Galactitol; D-Glucosamine; D-Glucarate; L-Glutamine; Glycine betaine; Glycerol 2-phosphate; (R)-Glycerate; Glycolate; Glycine; GMP; Guanosine; 3-hydroxycinnamic acid; L-Histidine; 3-(3-hydroxy-phenyl)propionate; Hexanoate (n-C6:0); Isocitrate; IMP; Indole; L-alanine-L-glutamate; L-Malate; 2(alpha-D-Mannosyl)-D-glycerate; D-Mannose; D-Methionine; D-Mannitol; NMN; Octanoate (n-C8:0); Phenethylamine; L-Prolinylglycine; L-Proline; Putrescine; D-Ribose; D-Sorbitol; Selenate; Shikimate; Selenite; Sucrose; Thiocyanate; Thymidine; Trehalose; Tetracycline; Tyramine; UMP; Xanthosine 5'-phosphate; Xanthosine; D-Xylose.

Genes: JGCNIGKH_02967, JGCNIGKH_03228

Subsystem: Transport, Outer Membrane Porin